A KEGG organism pathway
Organism: Micromonas commoda (Eukaryotes > Plants > Green algae > Mamiellophyceae) (part 5 of 8)
The steps and any description are KEGG's general ones. This genome's genes are matched to them by orthology.

Reaction sequence 75:
Step 4: ADP <=> ATP. ATP + NDP <=> ADP + Nucleoside triphosphate (R00331, EC 2.7.4.6). Catalysed by nucleoside-diphosphate kinase: MICPUN_88956, MICPUN_92159, MICPUN_98189.

Reaction sequence 76 (genes listed for only part of it):
Step 1: Palmitoyl-CoA <=> 3-Dehydrosphinganine. Palmitoyl-CoA + L-Serine <=> 3-Dehydrosphinganine + CoA + CO2 (R01281, EC 2.3.1.50). Catalysed by serine palmitoyltransferase: MICPUN_56988.
Step 2: 3-Dehydrosphinganine <=> Sphinganine. Reaction R02978. No gene is listed for this step.
Step 3: Sphinganine <=> Dihydroceramide. Reaction R06517. No gene is listed for this step.
Step 4: Dihydroceramide <=> N-Acylsphingosine. Dihydroceramide + 2 Ferrocytochrome b5 + Oxygen + 2 H+ <=> N-Acylsphingosine + 2 Ferricytochrome b5 + 2 H2O (R06519, EC 1.14.19.17). Catalysed by sphingolipid 4-desaturase/C4-monooxygenase: MICPUN_95334.
Step 5: N-Acylsphingosine <=> Sphingosine. N-Acylsphingosine + H2O <=> Fatty acid + Sphingosine (R01494, EC 3.5.1.23). Catalysed by acid ceramidase: MICPUN_83138; neutral ceramidase: CDASE (MICPUN_58114).

Reaction sequence 77 (genes listed for only part of it):
Step 1: Sulfate <=> Adenylyl sulfate. ATP + Sulfate <=> Diphosphate + Adenylyl sulfate (R00529, EC 2.7.7.4). Catalysed by sulfate adenylyltransferase: MICPUN_97880.
Step 2: Adenylyl sulfate <=> 3'-Phosphoadenylyl sulfate. ATP + Adenylyl sulfate <=> ADP + 3'-Phosphoadenylyl sulfate (R00509, EC 2.7.1.25). Catalysed by adenylylsulfate kinase: MICPUN_54830.
Step 3: 3'-Phosphoadenylyl sulfate <=> Sulfite. Reaction R02021. No gene is listed for this step.
Step 4: Sulfite <=> Hydrogen sulfide. Hydrogen sulfide + 6 Oxidized ferredoxin + 3 H2O <=> Sulfite + 6 Reduced ferredoxin + 6 H+ (R00859, EC 1.8.7.1). Catalysed by sulfite reductase (ferredoxin): MICPUN_62484.

Reaction sequence 78 (genes listed for only part of it):
Step 1: C22970 <=> C22971. C22970 + H2O <=> C22971 + Hexadecanoic acid (R13398, EC 3.-.-.-). Catalysed by GPI inositol-deacylase: MICPUN_103833.
Step 2: C22971 <=> C22963. C22971 + H2O <=> C22963 + Ethanolamine phosphate (R13399, EC 3.1.-.-). Catalysed by ethanolamine phosphate phosphodiesterase: MICPUN_67496.
Step 3: C22963 <=> C22964. C22963 + H2O <=> C22964 + Unsaturated fatty acid (R13394, EC 3.1.1.-). Catalysed by post-GPI attachment to proteins factor 3: PER1 (MICPUN_112714).
Step 4: C22964 <=> C22965. Reaction R13396. No gene is listed for this step.

Reaction sequence 79 (genes listed for only part of it):
Step 1: L-Glutamate <=> 4-Aminobutanoate. L-Glutamate <=> 4-Aminobutanoate + CO2 (R00261, EC 4.1.1.15). Catalysed by glutamate decarboxylase: MICPUN_58496.
Step 2: 4-Aminobutanoate <=> Succinate semialdehyde. 4-Aminobutanoate + 2-Oxoglutarate <=> Succinate semialdehyde + L-Glutamate (R01648, EC 2.6.1.19). Catalysed by 4-aminobutyrate aminotransferase / (S)-3-amino-2-methylpropionate transaminase: AGT2.2 (MICPUN_60002).
Step 3: Succinate semialdehyde <=> Succinate. Reaction R00713 or R00714. No gene is listed for this step.

Reaction sequence 80 (genes listed for only part of it):
Step 1: 1-Phosphatidyl-D-myo-inositol <=> 1-Phosphatidyl-1D-myo-inositol 4-phosphate. ATP + 1-Phosphatidyl-D-myo-inositol <=> ADP + 1-Phosphatidyl-1D-myo-inositol 4-phosphate (R03361, EC 2.7.1.67). Catalysed by phosphatidylinositol 4-kinase B: MICPUN_88613.
Step 2: 1-Phosphatidyl-1D-myo-inositol 4-phosphate <=> 1-Phosphatidyl-D-myo-inositol 4,5-bisphosphate. Reaction R03469. No gene is listed for this step.
Step 3: 1-Phosphatidyl-D-myo-inositol 4,5-bisphosphate <=> D-myo-Inositol 1,4,5-trisphosphate. 1-Phosphatidyl-D-myo-inositol 4,5-bisphosphate + H2O <=> D-myo-Inositol 1,4,5-trisphosphate + 1,2-Diacyl-sn-glycerol (R03435, EC 3.1.4.11). Catalysed by phosphatidylinositol phospholipase C, delta: MICPUN_51586.
Step 4: D-myo-Inositol 1,4,5-trisphosphate <=> 1D-myo-Inositol 1,3,4,5-tetrakisphosphate. Reaction R03433. No gene is listed for this step.

Reaction sequence 81:
Step 1: Starch <=> D-Glucose 1-phosphate. Starch + Orthophosphate <=> Amylose + D-Glucose 1-phosphate (R02111, EC 2.4.1.1). Catalysed by glycogen phosphorylase: PHO1 (MICPUN_104969), PHO2 (MICPUN_104976), PHO3 (MICPUN_87288); 4-alpha-glucanotransferase: DPE2 (MICPUN_86873), DPE1 (MICPUN_89545).
Step 2: D-Glucose 1-phosphate <=> D-Glucose 6-phosphate (R08639, EC 5.4.2.2). Catalysed by phosphoglucomutase: PGM (MICPUN_112722).

Reaction sequence 82:
Step 1: Homogentisate + all-trans-Nonaprenyl diphosphate <=> 2-Methyl-6-solanyl-1,4-benzoquinol. Homogentisate + all-trans-Nonaprenyl diphosphate <=> 2-Methyl-6-solanyl-1,4-benzoquinol + Diphosphate + CO2 (R08782, EC 2.5.1.117). Catalysed by homogentisate solanesyltransferase: MICPUN_108125.
Step 2: 2-Methyl-6-solanyl-1,4-benzoquinol <=> Plastoquinol-9. S-Adenosyl-L-methionine + 2-Methyl-6-solanyl-1,4-benzoquinol <=> S-Adenosyl-L-homocysteine + Plastoquinol-9 (R10709, EC 2.1.1.295). Catalysed by MPBQ/MSBQ methyltransferase: MICPUN_61308, MICPUN_75700.

Reaction sequence 83 (genes listed for only part of it):
Step 1: Lycopene <=> delta-Carotene. Reaction R06963. No gene is listed for this step.
Step 2: delta-Carotene <=> alpha-Carotene. Reaction R06962. No gene is listed for this step.
Step 3: alpha-Carotene <=> Zeinoxanthin. alpha-Carotene + 2 Reduced ferredoxin + H+ + Oxygen <=> Zeinoxanthin + 2 Oxidized ferredoxin + H2O (R07530, EC 1.14.15.24, 1.14.-.-). Catalysed by beta-carotene 3-hydroxylase: MICPUN_76186; beta-ring hydroxylase: MICPUN_59502.
Step 4: Zeinoxanthin <=> Lutein. Zeinoxanthin + [Reduced NADPH---hemoprotein reductase] + Oxygen <=> Lutein + [Oxidized NADPH---hemoprotein reductase] + H2O (R07531, EC 1.14.14.158). Catalysed by carotenoid epsilon hydroxylase: MICPUN_95887.

Reaction sequence 84 (genes listed for only part of it):
Step 1: myo-Inositol <=> D-Glucuronate. Reaction R01184. No gene is listed for this step.
Step 2: D-Glucuronate <=> D-Glucuronate 1-phosphate. ATP + D-Glucuronate <=> ADP + D-Glucuronate 1-phosphate (R01476, EC 2.7.1.43). Catalysed by glucuronokinase: MICPUN_79463.
Step 3: D-Glucuronate 1-phosphate <=> UDP-glucuronate. UTP + D-Glucuronate 1-phosphate <=> Diphosphate + UDP-glucuronate (R01381, EC 2.7.7.64). Catalysed by UDP-sugar pyrophosphorylase: MICPUN_106965.

Reaction sequence 85 (genes listed for only part of it):
Step 1: Lycopene <=> gamma-Carotene. Reaction R05341. No gene is listed for this step.
Step 2: gamma-Carotene <=> beta-Carotene. Reaction R03824. No gene is listed for this step.
Step 3: beta-Carotene => beta-Cryptoxanthin. beta-Carotene + 2 Reduced ferredoxin + H+ + Oxygen <=> beta-Cryptoxanthin + 2 Oxidized ferredoxin + H2O (R07558, EC 1.14.15.24, 1.14.-.-). Catalysed by beta-carotene 3-hydroxylase: MICPUN_76186; beta-ring hydroxylase: MICPUN_59502.
Step 4: beta-Cryptoxanthin => Zeaxanthin. beta-Cryptoxanthin + 2 Reduced ferredoxin + H+ + Oxygen <=> Zeaxanthin + 2 Oxidized ferredoxin + H2O (R07559, EC 1.14.15.24, 1.14.-.-). Catalysed by beta-carotene 3-hydroxylase: MICPUN_76186; beta-ring hydroxylase: MICPUN_59502.

Further reactions:
trans-Hex-2-enoyl-CoA <=> Hexanoyl-CoA. trans-Hex-2-enoyl-CoA + NADPH + H+ <=> Hexanoyl-CoA + NADP+ (R06985, EC 1.3.1.38). Catalysed by mitochondrial enoyl-[acyl-carrier protein] reductase / trans-2-enoyl-CoA reductase: MICPUN_102855, MICPUN_57731.
trans-Oct-2-enoyl-CoA <=> Octanoyl-CoA. Octanoyl-CoA + NADP+ <=> trans-Oct-2-enoyl-CoA + NADPH + H+ (R03776, EC 1.3.1.38). Catalysed by mitochondrial enoyl-[acyl-carrier protein] reductase / trans-2-enoyl-CoA reductase: MICPUN_102855, MICPUN_57731.
trans-Dec-2-enoyl-CoA <=> Decanoyl-CoA. Decanoyl-CoA + NADP+ <=> trans-Dec-2-enoyl-CoA + NADPH + H+ (R04753, EC 1.3.1.38). Catalysed by mitochondrial enoyl-[acyl-carrier protein] reductase / trans-2-enoyl-CoA reductase: MICPUN_102855, MICPUN_57731.
2-trans-Dodecenoyl-CoA <=> Lauroyl-CoA. Lauroyl-CoA + NADP+ <=> 2-trans-Dodecenoyl-CoA + NADPH + H+ (R03856, EC 1.3.1.38). Catalysed by mitochondrial enoyl-[acyl-carrier protein] reductase / trans-2-enoyl-CoA reductase: MICPUN_102855, MICPUN_57731.
trans-Tetradec-2-enoyl-CoA <=> Tetradecanoyl-CoA. Tetradecanoyl-CoA + NADP+ <=> trans-Tetradec-2-enoyl-CoA + NADPH + H+ (R03989, EC 1.3.1.38). Catalysed by mitochondrial enoyl-[acyl-carrier protein] reductase / trans-2-enoyl-CoA reductase: MICPUN_102855, MICPUN_57731.
trans-Hexadec-2-enoyl-CoA <=> Palmitoyl-CoA. Palmitoyl-CoA + NADP+ <=> trans-Hexadec-2-enoyl-CoA + NADPH + H+ (R01278, EC 1.3.1.38). Catalysed by mitochondrial enoyl-[acyl-carrier protein] reductase / trans-2-enoyl-CoA reductase: MICPUN_102855, MICPUN_57731.
(S)-2,3-Epoxysqualene <=> Cycloartenol (R03200, EC 5.4.99.8). Catalysed by cycloartenol synthase: MICPUN_55325.
Cycloartenol <=> 24-Methylidenecycloartanol. Cycloartenol + S-Adenosyl-L-methionine <=> 24-Methylidenecycloartanol + S-Adenosyl-L-homocysteine (R07481, EC 2.1.1.41). Catalysed by sterol 24-C-methyltransferase: SMT1.
Cycloeucalenol <=> Obtusifoliol (R03775, EC 5.5.1.9). Catalysed by cycloeucalenol cycloisomerase: MICPUN_76248.
Obtusifoliol <=> 4alpha-Methyl-5alpha-ergosta-8,14,24(28)-trien-3beta-ol. Obtusifoliol + 3 [Reduced NADPH---hemoprotein reductase] + 3 Oxygen <=> 4alpha-Methyl-5alpha-ergosta-8,14,24(28)-trien-3beta-ol + Formate + 3 [Oxidized NADPH---hemoprotein reductase] + 4 H2O (R05731, EC 1.14.14.154). Catalysed by sterol 14alpha-demethylase: MICPUN_63226.
4alpha-Methyl-5alpha-ergosta-8,14,24(28)-trien-3beta-ol <=> 4alpha-Methylfecosterol. 4alpha-Methyl-5alpha-ergosta-8,14,24(28)-trien-3beta-ol + NADPH + H+ <=> 4alpha-Methylfecosterol + NADP+ (R07483, EC 1.3.1.70). Catalysed by Delta14-sterol reductase: MICPUN_107831.
24-Methylenelophenol <=> 24-Ethylidenelophenol. S-Adenosyl-L-methionine + 24-Methylenelophenol <=> S-Adenosyl-L-homocysteine + 24-Ethylidenelophenol (R05776, EC 2.1.1.143). Catalysed by 24-methylenesterol C-methyltransferase: MICPUN_57838.
Delta7-Avenasterol <=> 5-Dehydroavenasterol. Delta7-Avenasterol + 2 Ferrocytochrome b5 + Oxygen + 2 H+ <=> 5-Dehydroavenasterol + 2 Ferricytochrome b5 + 2 H2O (R07486, EC 1.14.19.20). Catalysed by Delta7-sterol 5-desaturase: MICPUN_112695.
5-Dehydroavenasterol <=> Isofucosterol (R07487, EC 1.3.1.21). Catalysed by 7-dehydrocholesterol reductase: MICPUN_108998.
5-Dehydroepisterol <=> 24-Methylenecholesterol (R07492, EC 1.3.1.21). Catalysed by 7-dehydrocholesterol reductase: MICPUN_108998.
3-Oxopropanoate <=> 3-Hydroxypropanoate. 3-Hydroxypropanoate + NADP+ <=> 3-Oxopropanoate + NADPH + H+ (R09289, EC 1.1.1.-). Catalysed by 3-hydroxy acid dehydrogenase / malonic semialdehyde reductase: MICPUN_56784.
Succinate semialdehyde <=> 4-Hydroxybutanoic acid. 4-Hydroxybutanoic acid + NADP+ <=> Succinate semialdehyde + H+ + NADPH (R09281, EC 1.1.1.-). Catalysed by glyoxylate/succinic semialdehyde reductase: 6PGDH, MICPUN_98952.
OPC8-CoA <=> trans-2-Enoyl-OPC8-CoA. OPC8-CoA + FAD <=> trans-2-Enoyl-OPC8-CoA + FADH2 (R07888, EC 1.3.3.6). Catalysed by acyl-CoA oxidase: MICPUN_51080, MICPUN_56330, MICPUN_80126.
trans-2-Enoyl-OPC8-CoA => 3-Oxo-OPC8-CoA. 3-Hydroxy-OPC8-CoA <=> trans-2-Enoyl-OPC8-CoA + H2O (R07889, EC 4.2.1.17). Catalysed by enoyl-CoA hydratase/3-hydroxyacyl-CoA dehydrogenase: MICPUN_94758.
trans-2-Enoyl-OPC8-CoA => 3-Oxo-OPC8-CoA. 3-Hydroxy-OPC8-CoA + NAD+ <=> 3-Oxo-OPC8-CoA + NADH + H+ (R07890, EC 1.1.1.211, 1.1.1.35). Catalysed by enoyl-CoA hydratase/3-hydroxyacyl-CoA dehydrogenase: MICPUN_94758.
3-Oxo-OPC8-CoA <=> OPC6-CoA. OPC6-CoA + Acetyl-CoA <=> CoA + 3-Oxo-OPC8-CoA (R07891, EC 2.3.1.16). Catalysed by acetyl-CoA acyltransferase 1: MICPUN_105088.
OPC6-CoA <=> trans-2-Enoyl-OPC6-CoA. OPC6-CoA + FAD <=> trans-2-Enoyl-OPC6-CoA + FADH2 (R07892, EC 1.3.3.6). Catalysed by acyl-CoA oxidase: MICPUN_51080, MICPUN_56330, MICPUN_80126.
trans-2-Enoyl-OPC6-CoA => 3-Oxo-OPC6-CoA. 3-Hydroxy-OPC6-CoA <=> trans-2-Enoyl-OPC6-CoA + H2O (R07893, EC 4.2.1.17). Catalysed by enoyl-CoA hydratase/3-hydroxyacyl-CoA dehydrogenase: MICPUN_94758.
trans-2-Enoyl-OPC6-CoA => 3-Oxo-OPC6-CoA. 3-Hydroxy-OPC6-CoA + NAD+ <=> 3-Oxo-OPC6-CoA + NADH + H+ (R07894, EC 1.1.1.211, 1.1.1.35). Catalysed by enoyl-CoA hydratase/3-hydroxyacyl-CoA dehydrogenase: MICPUN_94758.
3-Oxo-OPC6-CoA <=> OPC4-CoA. OPC4-CoA + Acetyl-CoA <=> CoA + 3-Oxo-OPC6-CoA (R07895, EC 2.3.1.16). Catalysed by acetyl-CoA acyltransferase 1: MICPUN_105088.
OPC4-CoA <=> trans-2-Enoyl-OPC4-CoA. OPC4-CoA + FAD <=> trans-2-Enoyl-OPC4-CoA + FADH2 (R07896, EC 1.3.3.6). Catalysed by acyl-CoA oxidase: MICPUN_51080, MICPUN_56330, MICPUN_80126.
trans-2-Enoyl-OPC4-CoA => 3-Oxo-OPC4-CoA. 3-Hydroxy-OPC4-CoA <=> trans-2-Enoyl-OPC4-CoA + H2O (R07897, EC 4.2.1.17). Catalysed by enoyl-CoA hydratase/3-hydroxyacyl-CoA dehydrogenase: MICPUN_94758.
trans-2-Enoyl-OPC4-CoA => 3-Oxo-OPC4-CoA. 3-Hydroxy-OPC4-CoA + NAD+ <=> 3-Oxo-OPC4-CoA + NADH + H+ (R07898, EC 1.1.1.211, 1.1.1.35). Catalysed by enoyl-CoA hydratase/3-hydroxyacyl-CoA dehydrogenase: MICPUN_94758.
3-Oxo-OPC4-CoA <=> (+)-7-Isojasmonic acid CoA. (+)-7-Isojasmonic acid CoA + Acetyl-CoA <=> CoA + 3-Oxo-OPC4-CoA (R07899, EC 2.3.1.16). Catalysed by acetyl-CoA acyltransferase 1: MICPUN_105088.
Pyruvate <=> Oxaloacetate. ATP + Pyruvate + HCO3- <=> ADP + Orthophosphate + Oxaloacetate (R00344, EC 6.4.1.1). Catalysed by pyruvate carboxylase: PYC (MICPUN_96455).
S-Adenosylmethioninamine <=> 5'-Methylthioadenosine. S-Adenosylmethioninamine + Putrescine <=> 5'-Methylthioadenosine + Spermidine (R01920, EC 2.5.1.16). Catalysed by spermidine synthase: MICPUN_106331.
5'-Methylthioadenosine <=> 5-Methylthio-D-ribose. 5'-Methylthioadenosine + H2O <=> Adenine + 5-Methylthio-D-ribose (R01401, EC 3.2.2.16). Catalysed by 5'-methylthioadenosine nucleosidase: MICPUN_59971.
5-Methylthio-D-ribose <=> S-Methyl-5-thio-D-ribose 1-phosphate. ATP + 5-Methylthio-D-ribose <=> ADP + S-Methyl-5-thio-D-ribose 1-phosphate (R04143, EC 2.7.1.100). Catalysed by 5-methylthioribose kinase: MICPUN_54121.
4-Methylthio-2-oxobutanoic acid <=> L-Methionine. 4-Methylthio-2-oxobutanoic acid + L-Glutamate <=> L-Methionine + 2-Oxoglutarate (R07396, EC 2.6.1.5). Catalysed by tyrosine aminotransferase: TAT.
Isopentenyl phosphate <=> Isopentenyl diphosphate. ATP + Isopentenyl phosphate <=> ADP + Isopentenyl diphosphate (R10093, EC 2.7.4.26). Catalysed by isopentenyl phosphate kinase: MICPUN_76277.
UDP-3-O-(3-hydroxytetradecanoyl)-N-acetylglucosamine <=> UDP-3-O-(3-hydroxytetradecanoyl)-D-glucosamine. UDP-3-O-(3-hydroxytetradecanoyl)-N-acetylglucosamine + H2O <=> UDP-3-O-(3-hydroxytetradecanoyl)-D-glucosamine + Acetate (R04587, EC 3.5.1.108). Catalysed by UDP-3-O-[3-hydroxymyristoyl] N-acetylglucosamine deacetylase: MICPUN_71524.
4-Hydroxybenzoate + all-trans-Polyprenyl diphosphate <=> 4-Hydroxy-3-polyprenylbenzoate. all-trans-Polyprenyl diphosphate + 4-Hydroxybenzoate <=> 4-Hydroxy-3-polyprenylbenzoate + Diphosphate (R05000, EC 2.5.1.39). Catalysed by 4-hydroxybenzoate polyprenyltransferase: MICPUN_63456.
2-Methoxy-6-all-trans-polyprenyl-1,4-benzoquinol <=> 5-Methoxy-2-methyl-3-(all-trans-polyprenyl)benzene-1,4-diol. S-Adenosyl-L-methionine + 2-Methoxy-6-all-trans-polyprenyl-1,4-benzoquinol <=> S-Adenosyl-L-homocysteine + 5-Methoxy-2-methyl-3-(all-trans-polyprenyl)benzene-1,4-diol (R09737, EC 2.1.1.201). Catalysed by 2-methoxy-6-polyprenyl-1,4-benzoquinol methylase: COQ5 (MICPUN_113465).
D-Glucuronate <=> L-Gulonate. L-Gulonate + NADP+ <=> D-Glucuronate + NADPH + H+ (R01481, EC 1.1.1.2). Catalysed by alcohol dehydrogenase (NADP+): MICPUN_80447, MICPUN_84021, MICPUN_86329.
Cob(II)yrinate a,c diamide <=> Adenosyl cobyrinate a,c diamide. 2 ATP + 2 Cob(II)yrinate a,c diamide + [Reduced NADPH---hemoprotein reductase] <=> 2 Triphosphate + 2 Adenosyl cobyrinate a,c diamide + [Oxidized NADPH---hemoprotein reductase] (R12184, EC 2.5.1.17). Catalysed by cob(I)alamin adenosyltransferase: MICPUN_103853.
(GlcA)2 (GlcNAc)2 (S)2 <=> (GlcA)2 (GlcNAc)1 (S)2. G13038 + H2O <=> G13039 + N-Acetyl-D-glucosamine (R07816, EC 3.2.1.50). Catalysed by alpha-N-acetylglucosaminidase: MICPUN_59291.
L-Kynurenine <=> 3-Hydroxy-L-kynurenine. L-Kynurenine + Oxygen + NADPH + H+ <=> 3-Hydroxy-L-kynurenine + NADP+ + H2O (R01960, EC 1.14.13.9). Catalysed by kynurenine 3-monooxygenase: MICPUN_60404.
4-Hydroxy-3-polyprenylbenzoate <=> 3,4-Dihydroxy-5-polyprenylbenzoate. 4-Hydroxy-3-polyprenylbenzoate + 2 Reduced [2Fe-2S] ferredoxin + Oxygen + 2 H+ <=> 3,4-Dihydroxy-5-polyprenylbenzoate + 2 Oxidized [2Fe-2S] ferredoxin + H2O (R08770, EC 1.14.15.45). Catalysed by 4-hydroxy-3-polyprenylbenzoate 5-hydroxylase / 2-methoxy-6-polyprenylphenol 4-hydroxylase: MICPUN_83519.
3-Methoxy-4-hydroxy-5-polyprenylbenzoate <=> 2-Polyprenyl-6-methoxyphenol. 3-Methoxy-4-hydroxy-5-polyprenylbenzoate <=> 2-Polyprenyl-6-methoxyphenol + CO2 (R08772, EC 4.1.1.130). Catalysed by 4-hydroxy-3-methoxy-5-polyprenylbenzoate decarboxylase: MICPUN_88301.
L-Leucine <=> 4-Methyl-2-oxopentanoate. L-Leucine + 2-Oxoglutarate <=> 4-Methyl-2-oxopentanoate + L-Glutamate (R01090, EC 2.6.1.42). Catalysed by branched-chain amino acid aminotransferase: MICPUN_106230.
3-Methylbutanoyl-CoA <=> 3-Methylcrotonyl-CoA. 3-Methylbutanoyl-CoA + FAD <=> 3-Methylcrotonyl-CoA + FADH2 (R04095, EC 1.3.8.7). Catalysed by acyl-CoA dehydrogenase: MICPUN_107625.
N-Acetyl-L-citrulline <=> L-Citrulline. N-Acetyl-L-citrulline + H2O <=> Acetate + L-Citrulline (R09107, EC 3.5.1.16). Catalysed by acetylornithine deacetylase: MICPUN_57843.
Indoleglycerol phosphate <=> Indole. Indoleglycerol phosphate <=> Indole + D-Glyceraldehyde 3-phosphate (R02340, EC 4.2.1.20). Catalysed by tryptophan synthase alpha chain: MICPUN_79000; tryptophan synthase beta chain: MICPUN_53147, MICPUN_93438.
(R)-4'-Phosphopantothenoyl-L-cysteine <=> Pantetheine 4'-phosphate. (R)-4'-Phosphopantothenoyl-L-cysteine <=> Pantetheine 4'-phosphate + CO2 (R03269, EC 4.1.1.36). Catalysed by phosphopantothenoylcysteine decarboxylase: MICPUN_81042.
Pantetheine 4'-phosphate <=> Dephospho-CoA. ATP + Pantetheine 4'-phosphate <=> Diphosphate + Dephospho-CoA (R03035, EC 2.7.7.3). Catalysed by pantetheine-phosphate adenylyltransferase: MICPUN_64520.
Acetate <=> Acetyl-CoA. ATP + Acetate + CoA <=> AMP + Diphosphate + Acetyl-CoA (R00235, EC 6.2.1.1). Catalysed by acetyl-CoA synthetase: ACS (MICPUN_104547).
2-Oxo-3-hydroxy-4-phosphobutanoate <=> O-Phospho-4-hydroxy-L-threonine. O-Phospho-4-hydroxy-L-threonine + 2-Oxoglutarate <=> 2-Oxo-3-hydroxy-4-phosphobutanoate + L-Glutamate (R05085, EC 2.6.1.52). Catalysed by phosphoserine aminotransferase: MICPUN_93571, MICPUN_95387.
Pyridoxine phosphate <=> Pyridoxal phosphate. Pyridoxine phosphate + Oxygen <=> Hydrogen peroxide + Pyridoxal phosphate (R00278, EC 1.4.3.5). Catalysed by pyridoxamine 5'-phosphate oxidase: MICPUN_97336.
D-Glyceraldehyde 3-phosphate <=> 3-Phospho-D-glycerate. D-Glyceraldehyde 3-phosphate + NADP+ + H2O <=> 3-Phospho-D-glycerate + NADPH + H+ (R01058, EC 1.2.1.9). Catalysed by glyceraldehyde-3-phosphate dehydrogenase (NADP+): MICPUN_96517.
Thiamin monophosphate <=> Thiamine. Thiamin monophosphate + H2O <=> Thiamine + Orthophosphate (R02135, EC 3.1.3.100). Catalysed by ribosome biogenesis GTPase / thiamine phosphate phosphatase: MICPUN_68582.
Thiamine <=> Thiamin diphosphate. ATP + Thiamine <=> AMP + Thiamin diphosphate (R00619, EC 2.7.6.2). Catalysed by thiamine pyrophosphokinase: MICPUN_109022.
2-trans,6-trans-Farnesal <=> Farnesoic acid. 2-trans,6-trans-Farnesal + NAD+ + H2O <=> Farnesoic acid + NADH + H+ (R08146, EC 1.2.1.3). Catalysed by aldehyde dehydrogenase (NAD+): ALDH (MICPUN_113300), MICPUN_81136.
Carbamoyl phosphate <=> N-Carbamoyl-L-aspartate. Carbamoyl phosphate + L-Aspartate <=> Orthophosphate + N-Carbamoyl-L-aspartate (R01397, EC 2.1.3.2). Catalysed by aspartate carbamoyltransferase catalytic subunit: MICPUN_98407.
(S)-Dihydroorotate <=> Orotate. (S)-Dihydroorotate + Quinone <=> Orotate + Hydroquinone (R01868, EC 1.3.5.2). Catalysed by dihydroorotate dehydrogenase: PYR (MICPUN_64581).
Orotate + 5-Phospho-alpha-D-ribose 1-diphosphate <=> Orotidine 5'-phosphate. Orotidine 5'-phosphate + Diphosphate <=> Orotate + 5-Phospho-alpha-D-ribose 1-diphosphate (R01870, EC 2.4.2.10). Catalysed by uridine monophosphate synthetase: MICPUN_80764.
Orotidine 5'-phosphate <=> UMP. Orotidine 5'-phosphate <=> UMP + CO2 (R00965, EC 4.1.1.23). Catalysed by uridine monophosphate synthetase: MICPUN_80764.
Starch <=> Maltodextrin. Starch + n H2O <=> (n+1) Maltodextrin (R11261, EC 3.2.1.68). Catalysed by isoamylase: ISA3 (MICPUN_105010), ISA1 (MICPUN_106402).
L-Threonine <=> 2-Oxobutanoate. L-Threonine <=> 2-Oxobutanoate + Ammonia (R00996, EC 4.3.1.19). Catalysed by threonine dehydratase: MICPUN_54333, MICPUN_81963; L-serine/L-threonine ammonia-lyase: MICPUN_82074.
UDP-N-acetyl-alpha-D-glucosamine <=> N-Acetyl-D-mannosamine. UDP-N-acetyl-alpha-D-glucosamine + H2O <=> N-Acetyl-D-mannosamine + UDP (R00414, EC 3.2.1.183). Catalysed by bifunctional UDP-N-acetylglucosamine 2-epimerase / N-acetylmannosamine kinase: MICPUN_64942.
N-Acetyl-D-mannosamine <=> N-Acetyl-D-mannosamine 6-phosphate. ATP + N-Acetyl-D-mannosamine <=> ADP + N-Acetyl-D-mannosamine 6-phosphate (R02705, EC 2.7.1.60). Catalysed by bifunctional UDP-N-acetylglucosamine 2-epimerase / N-acetylmannosamine kinase: MICPUN_64942.
CMP-N-acetylneuraminate <=> CMP-N-glycoloylneuraminate. CMP-N-acetylneuraminate + 2 Ferrocytochrome b5 + Oxygen + 2 H+ <=> CMP-N-glycoloylneuraminate + 2 Ferricytochrome b5 + H2O (R01115, EC 1.14.18.2). Catalysed by CMP-N-acetylneuraminate monooxygenase: MICPUN_53233.
(2R)-3-Sulfolactate <=> 3-Sulfopyruvate. (2R)-3-Sulfolactate + NAD+ <=> 3-Sulfopyruvate + NADH + H+ (R07136, EC 1.1.1.37). Catalysed by malate dehydrogenase: MICPUN_99233; malate dehydrogenase: MICPUN_94075, MICPUN_96518, MICPUN_97181.
L-Tyrosine <=> 3-(4-Hydroxyphenyl)pyruvate. L-Tyrosine + 2-Oxoglutarate <=> 3-(4-Hydroxyphenyl)pyruvate + L-Glutamate (R00734, EC 2.6.1.1, 2.6.1.5, 2.6.1.9). Catalysed by aspartate aminotransferase, chloroplastic: ASP1; tyrosine aminotransferase: TAT; histidinol-phosphate aminotransferase: HIS8; bifunctional aspartate aminotransferase and glutamate/aspartate-prephenate aminotransferase: ASP2.
3-(4-Hydroxyphenyl)pyruvate <=> Homogentisate. 3-(4-Hydroxyphenyl)pyruvate + Oxygen <=> Homogentisate + CO2 (R02521, EC 1.13.11.27). Catalysed by 4-hydroxyphenylpyruvate dioxygenase: MICPUN_79223.
Propanoyl-CoA <=> Propenoyl-CoA. Propanoyl-CoA + Oxygen <=> Propenoyl-CoA + Hydrogen peroxide (R12356, EC 1.3.3.6). Catalysed by acyl-CoA oxidase: MICPUN_51080, MICPUN_56330, MICPUN_80126.
3-Hydroxypropionyl-CoA <=> 3-Hydroxypropanoate. 3-Hydroxypropanoate + CoA <=> 3-Hydroxypropionyl-CoA + H2O (R03158, EC 3.1.2.4). Catalysed by 3-hydroxyisobutyryl-CoA hydrolase: MICPUN_98225.
O-Phospho-L-homoserine <=> L-Threonine. O-Phospho-L-homoserine + H2O <=> L-Threonine + Orthophosphate (R01466, EC 4.2.3.1). Catalysed by threonine synthase: MICPUN_60673.
D-4'-Phosphopantothenate <=> (R)-4'-Phosphopantothenoyl-L-cysteine. ATP + D-4'-Phosphopantothenate + L-Cysteine <=> AMP + Diphosphate + (R)-4'-Phosphopantothenoyl-L-cysteine (R04230, EC 6.3.2.51). Catalysed by phosphopantothenate---cysteine ligase (ATP): MICPUN_71596.
L-Serine <=> Pyruvate. L-Serine <=> Pyruvate + Ammonia (R00220, EC 4.3.1.17, 4.3.1.19). Catalysed by threonine dehydratase: MICPUN_54333, MICPUN_81963; L-serine/L-threonine ammonia-lyase: MICPUN_82074.
3-Aminopropanal <=> beta-Alanine. 3-Aminopropanal + NAD+ + H2O <=> beta-Alanine + NADH + H+ (R00904, EC 1.2.1.3). Catalysed by aldehyde dehydrogenase (NAD+): ALDH, MICPUN_81136.
8-Amino-7-(carboxyamino)nonanoate <=> Dethiobiotin. 8-Amino-7-(carboxyamino)nonanoate + ATP <=> Dethiobiotin + ADP + Orthophosphate (R12934, EC 6.3.3.3). Catalysed by bifunctional dethiobiotin synthetase / spermidine---8-amino-7-oxononanoate transaminase: MICPUN_59263.
N-Acetyl-alpha-D-galactosamine 1-phosphate <=> UDP-N-acetyl-D-galactosamine. UTP + N-Acetyl-alpha-D-galactosamine 1-phosphate <=> Diphosphate + UDP-N-acetyl-D-galactosamine (R10183, EC 2.7.7.83). Catalysed by UDP-N-acetylglucosamine/UDP-N-acetylgalactosamine diphosphorylase: MICPUN_87180.
Testosterone <=> Dihydrotestosterone. Dihydrotestosterone + NADP+ <=> Testosterone + NADPH + H+ (R02497, EC 1.3.1.22). Catalysed by 3-oxo-5-alpha-steroid 4-dehydrogenase 3 / polyprenol reductase: MICPUN_62047.
1D-myo-Inositol 1,3,4-trisphosphate <=> D-myo-Inositol 3,4-bisphosphate. 1D-myo-Inositol 1,3,4-trisphosphate + H2O <=> D-myo-Inositol 3,4-bisphosphate + Orthophosphate (R03427, EC 3.1.3.57). Catalysed by 3'(2'), 5'-bisphosphate nucleotidase / inositol polyphosphate 1-phosphatase: MICPUN_88595.
1D-myo-Inositol 3-phosphate <=> myo-Inositol. 1D-myo-Inositol 3-phosphate + H2O <=> myo-Inositol + Orthophosphate (R01187, EC 3.1.3.25). Catalysed by myo-inositol-1(or 4)-monophosphatase: MICPUN_59085; inositol-phosphate phosphatase / L-galactose 1-phosphate phosphatase: MICPUN_79551; inositol-phosphate phosphatase / L-galactose 1-phosphate phosphatase / histidinol-phosphatase: MICPUN_108257.
N4-Acetylaminobutanal <=> 4-Acetamidobutanoate. N4-Acetylaminobutanal + NAD+ + H2O <=> 4-Acetamidobutanoate + NADH + H+ (R05050, EC 1.2.1.3). Catalysed by aldehyde dehydrogenase (NAD+): ALDH, MICPUN_81136.
3-Deoxy-D-manno-octulosonate <=> CMP-3-deoxy-D-manno-octulosonate. CTP + 3-Deoxy-D-manno-octulosonate <=> Diphosphate + CMP-3-deoxy-D-manno-octulosonate (R03351, EC 2.7.7.38). Catalysed by 3-deoxy-manno-octulosonate cytidylyltransferase (CMP-KDO synthetase): MICPUN_57690.
(Xyl)1 (Ser)1 <=> (Gal)1 (Xyl)1 (Ser)1. UDP-D-galactose + G00154 <=> UDP + G00155 (R05926, EC 2.4.1.133). Catalysed by xylosylprotein 4-beta-galactosyltransferase: MICPUN_64091.
Serotonin <=> N-Acetylserotonin. Acetyl-CoA + Serotonin <=> CoA + N-Acetylserotonin (R02911, EC 2.3.1.87). Catalysed by aralkylamine N-acetyltransferase: MICPUN_58705, MICPUN_72029.
D-erythro-3-Methylmalate <=> 2-Oxobutanoate. 2-Oxobutanoate + CO2 + NADH + H+ <=> D-erythro-3-Methylmalate + NAD+ (R00994, EC 1.1.1.85). Catalysed by 3-isopropylmalate dehydrogenase: MICPUN_63361.
D-Galacturonate <=> L-Galactonate. L-Galactonate + NADP+ <=> D-Galacturonate + NADPH + H+ (R07676, EC 1.1.1.-). Catalysed by D-galacturonate reductase: MICPUN_109597.
D-Galacturonate <=> L-Galactonate. L-Galactonate + NAD+ <=> D-Galacturonate + NADH + H+ (R10565, EC 1.1.1.-). Catalysed by D-galacturonate reductase: MICPUN_109597.
D-Galactose <=> alpha-D-Galactose (R10619, EC 5.1.3.3). Catalysed by aldose 1-epimerase: MICPUN_87498.
2,5-Dioxopentanoate <=> 2-Oxoglutarate. 2,5-Dioxopentanoate + NADP+ + H2O <=> 2-Oxoglutarate + NADPH + H+ (R00264, EC 1.2.1.3). Catalysed by aldehyde dehydrogenase (NAD+): ALDH, MICPUN_81136.
(S)-1-Pyrroline-5-carboxylate <=> L-Proline. L-Proline + NAD+ <=> (S)-1-Pyrroline-5-carboxylate + NADH + H+ (R01248, EC 1.5.1.2). Catalysed by pyrroline-5-carboxylate reductase: MICPUN_100385, MICPUN_62211.
GMP <=> Guanosine. GMP + H2O <=> Guanosine + Orthophosphate (R01227, EC 3.1.3.5). Catalysed by 5'/3'-nucleotidase: MICPUN_106294.
Canthaxanthin <=> Phoenicoxanthin. Canthaxanthin + 2 Reduced ferredoxin + H+ + Oxygen <=> Phoenicoxanthin + 2 Oxidized ferredoxin + H2O (R07568, EC 1.14.15.24). Catalysed by beta-carotene 3-hydroxylase: MICPUN_76186.
Phoenicoxanthin <=> Astaxanthin. Phoenicoxanthin + 2 Reduced ferredoxin + H+ + Oxygen <=> Astaxanthin + 2 Oxidized ferredoxin + H2O (R07572, EC 1.14.15.24). Catalysed by beta-carotene 3-hydroxylase: MICPUN_76186.
Lycopene <=> 3,4-Dehydrolycopene. Lycopene + Reduced acceptor + Oxygen <=> 3,4-Dehydrolycopene + Acceptor + H2O (R07518, EC 1.3.99.30). Catalysed by phytoene desaturase (3,4-didehydrolycopene-forming): MICPUN_85926.
L-Arogenate <=> L-Tyrosine. L-Arogenate + NADP+ <=> L-Tyrosine + CO2 + NADPH + H+ (R00733, EC 1.3.1.78). Catalysed by arogenate dehydrogenase (NADP+), plant: MICPUN_102217.
alpha-D-Glucose 6-phosphate <=> D-Glucose 1-phosphate. D-Glucose 1-phosphate <=> alpha-D-Glucose 6-phosphate (R00959, EC 5.4.2.2). Catalysed by phosphoglucomutase: PGM.
Phosphatidate <=> CDP-diacylglycerol. CTP + Phosphatidate <=> Diphosphate + CDP-diacylglycerol (R01799, EC 2.7.7.41). Catalysed by phosphatidate cytidylyltransferase: MICPUN_106244, MICPUN_57473.
UDP-glucose <=> UDP-4-dehydro-6-deoxy-D-glucose. UDP-glucose <=> UDP-4-dehydro-6-deoxy-D-glucose + H2O (R00293, EC 4.2.1.76). Catalysed by UDP-glucose 4,6-dehydratase: MICPUN_93721.
N-Acetyl-D-glucosamine <=> N-Acetyl-D-glucosamine 6-phosphate. ATP + N-Acetyl-D-glucosamine <=> ADP + N-Acetyl-D-glucosamine 6-phosphate (R01201, EC 2.7.1.59). Catalysed by N-acetylglucosamine kinase: MICPUN_57973.
Adenylyl sulfate <=> Sulfite. AMP + Sulfite + Glutathione disulfide <=> Adenylyl sulfate + 2 Glutathione (R05717, EC 1.8.4.9). Catalysed by adenylyl-sulfate reductase (glutathione): MICPUN_87762.
Choline <=> Betaine aldehyde. Choline + Oxygen + 2 Reduced ferredoxin + 2 H+ <=> Betaine aldehyde + 2 H2O + 2 Oxidized ferredoxin (R07409, EC 1.14.15.7). Catalysed by choline monooxygenase: TIC55-6 (MICPUN_68852).
beta-L-Arabinose 1-phosphate <=> UDP-L-arabinose. UTP + beta-L-Arabinose 1-phosphate <=> Diphosphate + UDP-L-arabinose (R03077, EC 2.7.7.64). Catalysed by UDP-sugar pyrophosphorylase: MICPUN_106965.
UDP-glucuronate <=> UDP-D-galacturonate (R01385, EC 5.1.3.6). Catalysed by UDP-glucuronate 4-epimerase: MICPUN_84789, MICPUN_85739.
Hexadecanoic acid <=> Palmitoyl-CoA. ATP + Hexadecanoic acid + CoA <=> AMP + Palmitoyl-CoA + Diphosphate (R01280, EC 6.2.1.3). Catalysed by long-chain-fatty-acid---CoA ligase: MICPUN_97670; long-chain-fatty-acid---CoA ligase: MICPUN_108368.
Ubiquinone + NADH + H+ => Ubiquinol + NAD+. Ubiquinone + NADH + H+ + 4 H+ <=> Ubiquinol + NAD+ + 4 H+ (R11945, EC 7.1.1.2). Catalysed by NADH-ubiquinone oxidoreductase chain 1: nad1_1 (MicpuN_mit12), nad1_2 (MicpuN_mit40); NADH-ubiquinone oxidoreductase chain 2: nad2 (MicpuN_mit23); NADH-ubiquinone oxidoreductase chain 3: nad3 (MicpuN_mit79); NADH-ubiquinone oxidoreductase chain 4: nad4 (MicpuN_mit24); NADH-ubiquinone oxidoreductase chain 4L: nad4L (MicpuN_mit48); NADH-ubiquinone oxidoreductase chain 5: nad5 (MicpuN_mit25); NADH-ubiquinone oxidoreductase chain 6: nad6_1 (MicpuN_mit19), nad6_2 (MicpuN_mit33); NADH dehydrogenase (ubiquinone) Fe-S protein 1: MICPUN_64564; NADH dehydrogenase (ubiquinone) Fe-S protein 2: nad7 (MicpuN_mit76); NADH dehydrogenase (ubiquinone) Fe-S protein 3: nad9 (MicpuN_mit80); NADH dehydrogenase (ubiquinone) Fe-S protein 8: MICPUN_109068; NADH dehydrogenase (ubiquinone) flavoprotein 1: MICPUN_94594; NADH dehydrogenase (ubiquinone) flavoprotein 2: MICPUN_85881.
Ubiquinone + Succinate <=> Ubiquinol + Fumarate (R13223, EC 1.3.5.1). Catalysed by succinate dehydrogenase (ubiquinone) flavoprotein subunit: SDH2; succinate dehydrogenase (ubiquinone) iron-sulfur subunit: SDH1.
D-Ribose 5-phosphate <=> 5-Phospho-alpha-D-ribose 1-diphosphate. ATP + D-Ribose 5-phosphate <=> AMP + 5-Phospho-alpha-D-ribose 1-diphosphate (R01049, EC 2.7.6.1). Catalysed by ribose-phosphate pyrophosphokinase: MICPUN_83316.

Name of this pathway: Metabolic pathways - Micromonas commoda
KEGG pathway mis01100
